Urea cycle in Salmonella enterica subsp enterica serovar Agona str 61 O 08
Subsystem of AGORA2 Salmonella enterica subsp enterica serovar Agona str 61 O 08, a genome-scale metabolic model of Salmonella enterica subsp enterica serovar Agona str 61 O 08, version 2.01. It holds 8 reactions and 20 genes.

1. N-acetylglutamate synthase (ACGS), EC 2.3.1.1
   Acetyl-CoA + L-glutamate -> N-acetyl-L-glutamate(2-) + CoA + H+  (cytosol)
   Genes: 1265630.3.742_1.peg

2. Acetylornithine deacetylase, reversible (ACODAr), EC 3.5.1.14, 3.5.1.16
   N(2)-acetyl-L-ornithine + H2O <-> Acetate + Ornithine  (cytosol)
   Genes: 1265630.3.149.peg or 1265630.3.3051_10.peg or 1265630.3.3398.peg

3. Glycine Amidinotransferase, Cytosolic (GLYAMDTRc), EC 2.1.4.1
   L-arginine + Glycine <-> guanidinoacetic acid + Ornithine  (cytosol)
   Genes: SA61_RS09045 or SA61_RS24890 or SA61_RS24175 or WP_000130175.1

4. ornithine carbamoyltransferase (OCBT), EC 2.1.3.3
   Carbamoyl phosphate + Ornithine <-> L-citrulline + H+ + phosphate  (cytosol)
   Genes: 1265630.3.4493_21.peg or 1265630.3.4499_21.peg

5. Ornithine Decarboxylase (ORNDC), EC 4.1.1.17
   H+ + Ornithine -> CO2 + Putrescine  (cytosol)
   Genes: (SA61_RS10910 or WP_001292402.1 or SA61_RS17750 or WP_000839737.1) or (SA61_RS10425 or SA61_RS09560 or WP_000132306.1 or WP_000056587.1)

6. Spermidine Synthase (SPMS), EC 2.5.1.16
   S-Adenosylmethioninamine + Putrescine -> 5-Methylthioadenosine + H+ + Spermidine  (cytosol)
   Genes: SA61_RS18255

7. N-acetyl-g-glutamyl-phosphate reductase (AGPR), EC 1.2.1.38
   2-acetamido-5-oxopentanoate + NADP+ + phosphate <-> N-acetyl-L-gamma-glutamyl phosphate(3-) + H+ + NADPH  (cytosol)
   Genes: 1265630.3.3846.peg

8. L-Glutamate 5-Semialdehyde Dehydratase (Spontaneous) (G5SADs)
   L-Glutamate 5-semialdehyde -> 1-Pyrroline-5-carboxylate + H2O + H+  (cytosol)

Genes: 1265630.3.742_1.peg, 1265630.3.149.peg, 1265630.3.3051_10.peg, 1265630.3.3398.peg, 1265630.3.3846.peg, SA61_RS09045, SA61_RS24890, SA61_RS24175, WP_000130175.1, 1265630.3.4493_21.peg, 1265630.3.4499_21.peg, SA61_RS10910, WP_001292402.1, SA61_RS17750, WP_000839737.1, SA61_RS10425, SA61_RS09560, WP_000132306.1, WP_000056587.1, SA61_RS18255